1261064.4 (emmamglass/bacterialvaginosis_interactions): Vitamin B6 metabolism
Organism: Gardnerella vaginalis JCP8066
3 reactions and 2 genes.
The model file names no subsystems; reactions are grouped by the subsystem or pathway that their identifiers have in BiGG, VMH, KEGG or MetaCyc, so a group may be only a fragment of its pathway.
Identifiers like gvg:HMPREF0421_20336 are KEGG genes, often of other species, which seem to stand in for this genome's matching genes.

- Pyridoxol + NADP ⇌ Pyridoxal + NADPH + H+ in the cytosol. PYRIDOXINE-4-DEHYDROGENASE-RXN (EC 1.1.1.65), encoded by gvg:HMPREF0421_20336.
- ATP + Pyridoxal ⇌ Pyridoxal phosphate + ADP + H+ in the cytosol. ATP:pyridoxal 5'-phosphotransferase (EC 2.7.1.35), no gene assigned.
- 4-(Phosphonooxy)-threonine + H2O → 4-Hydroxy-L-threonine + Phosphate in the cytosol. O-Phospho-4-hydroxy-L-threonine phospho-lyase (adding water) (EC 4.2.3.1), encoded by gvh:HMPREF9231_0704.